Cardiolipin Biosynthesis CL(i-12:0/a-17:0/a-13:0/a-17:0)[rac] (SMP0419739)

Organism: Mus musculus
Category: Metabolite Pathway / Metabolic

Summary
Cardiolipin (CL) is an important component of the inner mitochondrial membrane where it constitutes about 20% of the total lipid composition. It is essential for the optimal function of numerous enzymes that are involved in mitochondrial energy metabolism (Wikipedia). Cardiolipin biosynthesis occurs mainly in the mitochondria, but there also exists an alternative synthesis route for CDP-diacylglycerol that takes place in the endoplasmic reticulum. This second route may supplement this pathway. All membrane-localized enzymes are coloured dark green in the image. First, dihydroxyacetone phosphate (or glycerone phosphate) from glycolysis is used by the cytosolic enzyme glycerol-3-phosphate dehydrogenase [NAD(+)] to synthesize sn-glycerol 3-phosphate. Second, the mitochondrial outer membrane enzyme glycerol-3-phosphate acyltransferase esterifies an acyl-group to the sn-1 position of sn-glycerol 3-phosphate to form 1-acyl-sn-glycerol 3-phosphate (lysophosphatidic acid or LPA). Third, the enzyme 1-acyl-sn-glycerol-3-phosphate acyltransferase converts LPA into phosphatidic acid (PA or 1,2-diacyl-sn-glycerol 3-phosphate) by esterifying an acyl-group to the sn-2 position of the glycerol backbone. PA is then transferred to the inner mitochondrial membrane to continue cardiolipin synthesis. Fourth, magnesium-dependent phosphatidate cytidylyltransferase catalyzes the conversion of PA into CDP-diacylglycerol. Fifth, CDP-diacylglycerol--glycerol-3-phosphate 3-phosphatidyltransferase synthesizes phosphatidylglycerophosphate (PGP). Sixth, phosphatidylglycerophosphatase and protein-tyrosine phosphatase dephosphorylates PGP to form phosphatidylglycerol (PG). Last, cardiolipin synthase catalyzes the synthesis of cardiolipin by transferring a phosphatidyl group from a second CDP-diacylglycerol to PG. It requires a divalent metal cation cofactor.

References
PMID 3027100, PMID 3755721, PMID 3015943, PMID 1721057, PMID 16682971, PMID 16141072